Folate metabolism in Roseburia hominis A2 183
Subsystem of AGORA2 Roseburia hominis A2 183, a genome-scale metabolic model of Roseburia hominis A2 183, version 2.01. It holds 11 reactions and 11 genes.

1. Meso-diaminopimelate D-dehydrogenase, EC 1.4.1.16
   meso-2,6-Diaminoheptanedioate + H2O + NADP+ <-> H+ + L-2-Amino-6-oxopimelate + NADPH + Ammonium  (cytosol)
   Genes: 585394.18.1091.peg or 585394.18.1114.peg or 585394.18.2420.peg

2. dihydrofolate synthase, EC 6.3.2.12
   ATP + Dihydropteroate + L-glutamate -> ADP + 7,8-Dihydrofolate + H+ + phosphate  (cytosol)
   Genes: 585394.18.2289_11_19.peg

3. dihydrofolate reductase, EC 1.5.1.3
   7,8-Dihydrofolate + NADP+ <-> Folate + NADPH  (cytosol)
   Genes: g.26995.CDS.893

4. Dihydrofolate Reductase, EC 1.5.1.3
   7,8-Dihydrofolate + H+ + NADPH <-> NADP+ + 5,6,7,8-Tetrahydrofolate  (cytosol)
   Genes: 585394.18.895_12.peg

5. TetrahydrofolateL-glutamate gamma-ligase (ADP-forming), EC 6.3.2.17
   ATP + L-glutamate + 5,6,7,8-Tetrahydrofolate -> ADP + H+ + phosphate + Tetrahydrofolyl-[Glu](2)  (cytosol)
   Genes: 585394.18.2289_11_19.peg

6. Formate-Tetrahydrofolate Ligase, EC 6.3.2.17
   ATP + Formate + 5,6,7,8-Tetrahydrofolate -> 10-Formyltetrahydrofolate + ADP + phosphate  (cytosol)
   Genes: g.26995.CDS.1716

7. Folylpolyglutamate Synthetase (10Fthf), EC 6.3.2.17
   10-Formyltetrahydrofolate + ATP + 4 L-glutamate -> 10-formyltetrahydrofolate-[Glu](5) + ADP + 3 H2O + H+ + phosphate  (cytosol)
   Genes: g.26995.CDS.2906 and g.26995.CDS.2906

8. Methenyltetrahydrofolate Cyclohydrolase, EC 3.5.4.9
   H2O + 5,10-Methenyltetrahydrofolate <-> 10-Formyltetrahydrofolate + H+  (cytosol)
   Genes: (g.26995.CDS.1320 and g.26995.CDS.1320) or g.26995.CDS.1716

9. 5-Formethyltetrahydrofolate Cyclo-Ligase, EC 6.3.3.2
   5-formyltetrahydrofolate(2-) + ATP -> ADP + 5,10-Methenyltetrahydrofolate + phosphate  (cytosol)
   Genes: g.26995.CDS.1828

10. Methylenetetrahydrofolate Dehydrogenase (NADP), EC 1.5.1.5
   5,10-Methylenetetrahydrofolate + NADP+ <-> 5,10-Methenyltetrahydrofolate + NADPH  (cytosol)
   Genes: g.26995.CDS.1320 and g.26995.CDS.1320

11. methylenetetrahydrofolate reductase NADPH2, EC 1.5.1.20
   5-Methyltetrahydrofolate + NADP+ <-> 2 H+ + 5,10-Methylenetetrahydrofolate + NADPH  (cytosol)
   Genes: g.26995.CDS.1560

Genes: 585394.18.1091.peg, 585394.18.1114.peg, 585394.18.2420.peg, g.26995.CDS.893, 585394.18.895_12.peg, 585394.18.2289_11_19.peg, g.26995.CDS.2906, g.26995.CDS.1828, g.26995.CDS.1716, g.26995.CDS.1560, g.26995.CDS.1320